Transport of unknown mechanism in an organism or community that the file does not name
Subsystem of SRR9206468.asm1 (Gibbons-Lab/2021_microbiome_course_data), a genome-scale metabolic model of an organism or community that the file does not name. It holds 4 reactions.
The model file names no subsystems; reactions are grouped by the subsystem or pathway that their identifiers have in BiGG, VMH, KEGG or MetaCyc, so a group may be only a fragment of its pathway.

1. Acetamide transport, extracellular (ADtr)
   Acetamide [extracellular space] => Acetamide [cytosol]

2. Release of biotin across the basolatral membrane (BTNTe)
   Biotin [cytosol] <=> Biotin [extracellular space]

3. DH23t
   2,3-Dihydroxybenzoate [cytosol] + H+ [cytosol] => 2,3-dihydroxybenzoate [extracellular space]

4. IBTOLt
   Isobutanol [cytosol] => Isobutanol [extracellular space]